SRR9206319.asm1 (Gibbons-Lab/2021_microbiome_course_data): Valine, leucine, and isoleucine metabolism
Organism: an organism or community that the file does not name
22 reactions and 20 genes.
The model file names no subsystems; reactions are grouped by the subsystem or pathway that their identifiers have in BiGG, VMH, KEGG or MetaCyc, so a group may be only a fragment of its pathway.

1. L 3 aminoisobutyrate transaminase
   L-Alanine + (S)-Methylmalonate semialdehyde <=> L-3-Amino-isobutanoate + Pyruvate  (cytosol)
   Genes: k141_578_4

2. 2-aceto-2-hydroxybutanoate synthase, EC 2.2.1.6
   2-Oxobutanoate + H+ + Pyruvate => (S)-2-Aceto-2-hydroxybutanoate + CO2  (cytosol)
   Genes: k141_26_53 or k141_367_21 or k141_90_7 or (k141_26_53 and k141_367_21)
   Rhea 27654, 27655; KEGG R08648; MetaNetX MNXR95260

3. Ketol-acid reductoisomerase (2-Acetolactate), EC 1.1.1.86
   (S)-2-Aceto-2-hydroxybutanoate + H+ + Nicotinamide adenine dinucleotide phosphate - reduced <=> (R)-2,3-Dihydroxy-3-methylpentanoate + Nicotinamide adenine dinucleotide phosphate  (cytosol)
   Genes: k141_367_24
   Rhea 13493, 13494; MetaNetX MNXR100902

4. Dihydroxy-acid dehydratase (2,3-dihydroxy-3-methylpentanoate), EC 4.2.1.9
   (R)-2,3-Dihydroxy-3-methylpentanoate => (S)-3-Methyl-2-oxopentanoate + H2O  (cytosol)
   Genes: k141_367_20
   Rhea 27694, 27695; KEGG R05070; MetaNetX MNXR97359

5. Isoleucine transaminase, EC 2.6.1.42
   2-Oxoglutarate + L-Isoleucine <=> (S)-3-Methyl-2-oxopentanoate + L-Glutamate  (cytosol)
   Genes: k141_199_7
   Rhea 24801, 24802; KEGG R02199; MetaNetX MNXR96228

6. Leucine transaminase, EC 2.6.1.42, 2.6.1.6, 2.6.1.67
   2-Oxoglutarate + L-Leucine <=> 4-Methyl-2-oxopentanoate + L-Glutamate  (cytosol)
   Genes: k141_199_7
   Rhea 18321, 18322; KEGG R01090; MetaNetX MNXR96229

7. Valine transaminase, EC 2.6.1.42, 2.6.1.6
   2-Oxoglutarate + L-Valine <=> 3-Methyl-2-oxobutanoate + L-Glutamate  (cytosol)
   Genes: k141_199_7 or k141_351_21
   Rhea 24813, 24814; KEGG R01214; MetaNetX MNXR96230

8. 2-isopropylmalate synthase, EC 2.3.3.13
   3-Methyl-2-oxobutanoate + Acetyl-CoA + H2O => 3-Carboxy-3-hydroxy-4-methylpentanoate + Coenzyme A + H+  (cytosol)
   Genes: k141_497_2 or k141_497_5
   Rhea 21524, 21525; KEGG R01213; MetaNetX MNXR100879

9. 2-isopropylmalate hydratase, EC 4.2.1.33
   2-Isopropylmaleate + H2O <=> 3-Carboxy-3-hydroxy-4-methylpentanoate  (cytosol)
   Genes: k141_497_3 or k141_497_4 or (k141_497_3 and k141_497_4)
   Rhea 16293, 16294; KEGG R03968; MetaNetX MNXR100826

10. Valine-pyruvate aminotransferase, EC 2.6.1.66
   3-Methyl-2-oxobutanoate + L-Alanine <=> Pyruvate + L-Valine  (cytosol)
   Genes: k141_569_30
   Rhea 22912, 22913; KEGG R01215; MetaNetX MNXR105217

11. Acetolactate synthase, EC 2.2.1.6
   H+ + 2 Pyruvate => (S)-2-Acetolactate + CO2  (cytosol)
   Genes: k141_26_53 or k141_367_21 or k141_90_7 or (k141_26_53 and k141_367_21)
   Rhea 25249, 25250; KEGG R00226; MetaNetX MNXR95271

12. Ketol-acid reductoisomerase (2,3-dihydroxy-3-methylbutanoate), EC 1.1.1.383, 1.1.1.86
   (R)-2,3-Dihydroxy-3-methylbutanoate + Nicotinamide adenine dinucleotide phosphate <=> (S)-2-Acetolactate + H+ + Nicotinamide adenine dinucleotide phosphate - reduced  (cytosol)
   Genes: k141_367_24
   Rhea 22068, 22069; KEGG R04439; MetaNetX MNXR97523

13. Acyl CoA dehydrogenase  isobutyryl CoA, EC 1.3.99.2
   2 Isobutyryl-CoA + O2 => 2 2-Methylprop-2-enoyl-CoA + 2 H2O  (cytosol)
   Genes: k141_478_25
   MetaNetX MNXR95362

14. Dihydroxy-acid dehydratase (2,3-dihydroxy-3-methylbutanoate), EC 4.2.1.9
   (R)-2,3-Dihydroxy-3-methylbutanoate => 3-Methyl-2-oxobutanoate + H2O  (cytosol)
   Genes: k141_367_20
   Rhea 24809, 24810; KEGG R04441; MetaNetX MNXR97358

15. IBHH
   2 methylbutyraldehyde + Nicotinamide adenine dinucleotide - reduced <=> H+ + Isobutanol + Nicotinamide adenine dinucleotide  (cytosol)
   Genes: k141_529_29

16. 3-isopropylmalate dehydrogenase, EC 1.1.1.85
   3-Carboxy-2-hydroxy-4-methylpentanoate + Nicotinamide adenine dinucleotide => 3-Carboxy-4-methyl-2-oxopentanoate + H+ + Nicotinamide adenine dinucleotide - reduced  (cytosol)
   Genes: k141_367_27 or k141_497_6
   Rhea 10892, 10893; KEGG R04426; MetaNetX MNXR100878

17. 2-Oxo-4-methyl-3-carboxypentanoate decarboxylation, EC 1.1.1.85
   3-Carboxy-4-methyl-2-oxopentanoate + H+ => 4-Methyl-2-oxopentanoate + CO2  (cytosol)
   Genes: k141_367_27 or k141_497_6 (can also be spontaneous)
   Rhea 25078, 25079; KEGG R01652; MetaNetX MNXR102180

18. 3-isopropylmalate dehydratase, EC 4.2.1.33
   3-Carboxy-2-hydroxy-4-methylpentanoate <=> 2-Isopropylmaleate + H2O  (cytosol)
   Genes: k141_497_3 or k141_497_4 or (k141_497_3 and k141_497_4)
   Rhea 10676, 10677; KEGG R04001; MetaNetX MNXR100827

19. Isovaleryl CoA synthetase
   3-Methylbutanoic acid + ATP + Coenzyme A => AMP + Isovaleryl-CoA + Diphosphate  (cytosol)
   Genes: k141_303_5

20. MB2CFO
   Flavin adenine dinucleotide oxidized + 2-methylbutanoyl-CoA => Trans-2-Methylbut-2-enoyl-CoA + Flavin adenine dinucleotide reduced + 4 H+  (cytosol)
   Genes: k141_478_25

21. L-threonine deaminase, EC 4.3.1.19
   L-Threonine => 2-Oxobutanoate + Ammonium  (cytosol)
   Genes: k141_367_21 or k141_436_29 or k141_453_135
   Rhea 22108, 22109; KEGG R00996; MetaNetX MNXR104714

22. Isoleucine biosynthesi step i
   2-Oxobutanoate + Hydroxy ethyl Thiamin diphosphate => (S)-2-Aceto-2-hydroxybutanoate + Thiamine diphosphate  (cytosol)
   Genes: k141_367_21
   MetaNetX MNXR105294